4-coumarate degradation (aerobic) in an organism or community that the file does not name
Subsystem of Oscillatoria-nigro-viridis (paromita98/RECONSTRUCTION-OF-GENOME-SCALE-METABOLIC-MODEL), a genome-scale metabolic model of an organism or community that the file does not name. It holds 9 reactions and 3 genes.

reaction | equation | compartment | EC | gene rule | PMID
rxn00962_c0: 4-hydroxybenzoate,NADPH:oxygen oxidoreductase (3-hydroxylating) | H+ + O2 + NADPH + 4-Hydroxybenzoate => H2O + NADP + Protocatechuate | cytosol | 1.14.13.2 | NC_019729_1_3871774_3870389 or NC_019729_1_6920296_6921609 | -
rxn12681_c0: Vanillin: NAD oxidoreductase (34dhbald) | H2O + NAD + Protocatechualdehyde <=> H+ + NADH + Protocatechuate | cytosol | 1.2.1.67 | - | -
rxn01182_c0: 4-Coumarate:CoA ligase (AMP-forming) | ATP + CoA + 4-Coumarate => PPi + H+ + AMP + 4-Coumaroyl-CoA | cytosol | 6.2.1.12 | NC_019729_1_6432846_6430240 | -
rxn01427_c0: Caffeate:CoA ligase (AMP-forming) | ATP + CoA + Caffeate => PPi + H+ + AMP + Caffeoyl-CoA | cytosol | 6.2.1.12 | NC_019729_1_6432846_6430240 | -
rxn01571_c0: Ferulate:CoA ligase (AMP-forming) | ATP + CoA + Ferulate => PPi + H+ + AMP + Feruloyl-CoA | cytosol | 6.2.1.12 | NC_019729_1_6432846_6430240 | -
rxn01590_c0: Sinapate:CoA ligase (AMP-forming) | ATP + CoA + Sinapate => PPi + H+ + AMP + Sinapoyl-CoA | cytosol | 6.2.1.12 | NC_019729_1_6432846_6430240 | -
rxn01613_c0: trans-Cinnamate:CoA ligase (AMP-forming) | ATP + CoA + (E)-Cinnamate => PPi + H+ + AMP + Cinnamoyl-CoA | cytosol | 6.2.1.12 | NC_019729_1_6432846_6430240 | -
rxn03969_c0: vanillin:NAD oxidoreductase | H2O + NAD + Vanillin => 2 H+ + NADH + Vanillate | cytosol | 1.2.1.67 | - | -
rxn04437_c0: 4-coumarate:CoA ligase (AMP-forming) | ATP + CoA + 5-Hydroxyferulate => PPi + AMP + 5-Hydroxyferuloyl-CoA | cytosol | 6.2.1.12 | NC_019729_1_6432846_6430240 | -